# Cardiolipin Biosynthesis CL(13:0/i-13:0/15:0/15:0) (PW273193)

Organism: Mus musculus
Category: Metabolic
Propagated by homology from PW198700

## Summary
Cardiolipin (CL) is an important component of the inner mitochondrial membrane where it constitutes about 20% of the total lipid composition. It is essential for the optimal function of numerous enzymes that are involved in mitochondrial energy metabolism (Wikipedia). Cardiolipin biosynthesis occurs mainly in the mitochondria, but there also exists an alternative synthesis route for CDP-diacylglycerol that takes place in the endoplasmic reticulum. This second route may supplement this pathway. All membrane-localized enzymes are coloured dark green in the image. First, dihydroxyacetone phosphate (or glycerone phosphate) from glycolysis is used by the cytosolic enzyme glycerol-3-phosphate dehydrogenase [NAD(+)] to synthesize sn-glycerol 3-phosphate. Second, the mitochondrial outer membrane enzyme glycerol-3-phosphate acyltransferase esterifies an acyl-group to the sn-1 position of sn-glycerol 3-phosphate to form 1-acyl-sn-glycerol 3-phosphate (lysophosphatidic acid or LPA). Third, the enzyme 1-acyl-sn-glycerol-3-phosphate acyltransferase converts LPA into phosphatidic acid (PA or 1,2-diacyl-sn-glycerol 3-phosphate) by esterifying an acyl-group to the sn-2 position of the glycerol backbone. PA is then transferred to the inner mitochondrial membrane to continue cardiolipin synthesis. Fourth, magnesium-dependent phosphatidate cytidylyltransferase catalyzes the conversion of PA into CDP-diacylglycerol. Fifth, CDP-diacylglycerol--glycerol-3-phosphate 3-phosphatidyltransferase synthesizes phosphatidylglycerophosphate (PGP). Sixth, phosphatidylglycerophosphatase and protein-tyrosine phosphatase dephosphorylates PGP to form phosphatidylglycerol (PG). Last, cardiolipin synthase catalyzes the synthesis of cardiolipin by transferring a phosphatidyl group from a second CDP-diacylglycerol to PG. It requires a divalent metal cation cofactor.

## Proteins
Glycerol-3-phosphate dehydrogenase [NAD(+)], cytoplasmic (Gpd1, P13707); Glycerol-3-phosphate dehydrogenase [NAD(+)], cytoplasmic (Gpd1, Q5DTS5); 1-Acyl-sn-glycerol-3-phosphate acyltransferase epsilon (Agpat5, Q9D1E8); 1-acyl-sn-glycerol-3-phosphate acyltransferase epsilon (Agpat5, Q8CGN6); Phosphatidate cytidylyltransferase 2 (Cds2, Q99L43); Phosphatidate cytidylyltransferase 2 (Cds2, Q6NSU1); CDP-diacylglycerol--glycerol-3-phosphate 3-phosphatidyltransferase, mitochondrial (Pgs1, Q8BHF7); CDP-diacylglycerol--glycerol-3-phosphate 3-phosphatidyltransferase, mitochondrial (Pgs1, Q8R4R7); Phosphatidylglycerophosphatase and protein-tyrosine phosphatase 1 (Ptpmt1, Q66GT5); Phosphatidylglycerophosphatase and protein-tyrosine phosphatase 1 (Ptpmt1, Q9D622); Glycerol-3-phosphate acyltransferase; Cardiolipin synthase

## Genes in the diagram
Gpam, Crls1

## Metabolites
CDP-DG(15:0/15:0); Coenzyme A; Cytidine monophosphate; Cytidine triphosphate; Dihydroxyacetone phosphate; Glycerol 3-phosphate; Hydrogen Ion; Isotridecanoyl-CoA; NAD; NADH; PG(16:0/16:0); Phosphate; Pyrophosphate; Tridecanoyl-CoA; Water

## Reactions among these elements
1. Dihydroxyacetone phosphate + NADH => Glycerol 3-phosphate + NAD; catalysed by Glycerol-3-phosphate dehydrogenase [NAD(+)], cytoplasmic (Gpd1)